Fructose and mannose metabolism in Bacteroides cellulosilyticus
Subsystem of 246787.511 (emmamglass/ProbioticsAndWomensHealth), a genome-scale metabolic model of Bacteroides cellulosilyticus. It holds 19 reactions and 34 genes.
The model file names no subsystems; reactions are grouped by the subsystem or pathway that their identifiers have in BiGG, VMH, KEGG or MetaCyc, so a group may be only a fragment of its pathway.
The model names genes by KEGG entries, such as pdi:BDI_3226. These are probably homologs, not this organism's own genes.

- GTP + D-Mannose1-phosphate → PPi + GDP-mannose in the cytosol. Mannose-1-Phosphate Guanylyltransferase (EC 2.7.7.13), encoded by pdi:BDI_3226 or bcel:BcellWH2_03304 or pbt:ING2E5B_2382 or ful:C4N20_04100.
- GDP-mannose → H2O + GDP-4-dehydro-D-rhamnose in the cytosol. GDP-D-mannose 4,6-dehydratase (EC 4.2.1.47), encoded by bcel:BcellWH2_00675 or hty:BN2458_PEG0800 or bcel:BcellWH2_00974.
- GDP-4-dehydro-D-rhamnose + NADPH + H+ ⇌ GDP-L-fucose + NADP in the cytosol. GDP-L-fucose synthase (EC 1.1.1.271), encoded by bcel:BcellWH2_00676.
- D-Allose 6-phosphate ⇌ Allulose 6-phosphate in the cytosol. D-Allose-6-Phosphate Aldose-Ketose-Isomerase (EC 5.3.1.-), encoded by bcel:BcellWH2_00938 or pcay:FRD00_24375.
- Levan + H2O ⇌ D-Fructose in the cytosol. beta-D-Fructan fructohydrolase (EC 3.2.1.80), encoded by marf:CJ739_2575 or bis:DXK01_021325.
- ALPHA-D-GLUCOSE ⇌ D-Fructose in the cytosol. alpha-D-Glucose aldose-ketose-isomerase (EC 5.3.1.5), encoded by bcel:BcellWH2_05485.
- ATP + D-Fructose ⇌ ADP + H+ + 6-O-phosphonato-beta-D-fructofuranose in the cytosol. ATP:D-fructose 6-phosphotransferase (EC 2.7.1.1, 2.7.1.4), encoded by bcel:BcellWH2_02587 or bcel:BcellWH2_01335 or bme:BMEI1779.
- PPi + 6-O-phosphonato-beta-D-fructofuranose ⇌ Phosphate + H+ + 1,6-di-O-phosphonato-beta-D-fructofuranose in the cytosol. Diphosphate:Beta-D-Fructose-6-Phosphate 1-Phosphotransferase (EC 2.7.1.90), encoded by bcel:BcellWH2_02479 or bcel:BcellWH2_01002.
- D-mannose-6-phosphate ⇌ 6-O-phosphonato-beta-D-fructofuranose in the cytosol. D-mannose-6-phosphate aldose-ketose-isomerase (EC 5.3.1.8), encoded by bcel:BcellWH2_00916 or chrz:CO230_09580.
- NAD + Sorbitol ⇌ NADH + H+ + D-Fructose in the cytosol. D-Glucitol:NAD+ 2-oxidoreductase (EC 1.1.1.124, 1.1.1.138, 1.1.1.14), encoded by pbs:Plabr_2347.
- D-fructose-1-phosphate ⇌ D-Glyceraldehyde + Glycerone-phosphate in the cytosol. D-Fructose 1-phosphate D-glyceraldehyde-3-phosphate-lyase (EC 4.1.2.13), encoded by bcel:BcellWH2_04390 or dov:DSCO28_33870 or bcel:BcellWH2_04749.
- L-Fuculose1-phosphate ⇌ Glycerone-phosphate + L-Lactaldehyde in the cytosol. L-Fuculose-1-Phosphate Lactaldehyde-Lyase (EC 4.1.2.17), encoded by pho:PH0191.
- L-Rhamnulose 1-phosphate ⇌ Glycerone-phosphate + L-Lactaldehyde in the cytosol. L-Rhamnulose-1-phosphate lactaldehyde-lyase (EC 4.1.2.19), encoded by bcel:BcellWH2_02084.
- L-Fucose + NAD ⇌ L-Fucono-1,5-lactone + NADH + H+ in the cytosol. L-fucose:NAD+ 1-oxidoreductase (EC 1.1.1.122), encoded by sof:NCTC11214_00914.
- alpha-L-Rhamnose ⇌ L-Rhamnulose in the cytosol. L-Rhamnose ketol-isomerase (EC 5.3.1.14), encoded by bun:Bun01g_02960.
- ATP + L-Rhamnulose ⇌ L-Rhamnulose 1-phosphate + ADP + H+ in the cytosol. ATP:L-rhamnulose 1-phosphotransferase (EC 2.7.1.5), encoded by bun:Bun01g_02970 or bcel:BcellWH2_05280.
- L-Fucose + ATP ⇌ L-Fucose 1-phosphate + ADP + H+ in the cytosol. ATP:6-deoxy-L-galactose 1-phosphotransferase (EC 2.7.1.52), encoded by sus:Acid_0569.
- L-Fucose ⇌ L-Fuculose in the cytosol. L-Fucose Aldose-Ketose-Isomerase (EC 5.3.1.25, 5.3.1.3), encoded by bcel:BcellWH2_05278 or capr:EQM14_13655.
- D-Mannose1-phosphate ⇌ D-mannose-6-phosphate in the cytosol. D-Mannose 6-phosphate 1,6-phosphomutase (EC 5.4.2.8), encoded by bcel:BcellWH2_01693.

Genes: pdi:BDI_3226, bcel:BcellWH2_03304, pbt:ING2E5B_2382, ful:C4N20_04100, bcel:BcellWH2_00938, pcay:FRD00_24375, marf:CJ739_2575, bis:DXK01_021325, bcel:BcellWH2_04390, dov:DSCO28_33870, bcel:BcellWH2_04749, sof:NCTC11214_00914, bun:Bun01g_02960, sus:Acid_0569, bcel:BcellWH2_05278, capr:EQM14_13655, bcel:BcellWH2_00676, pho:PH0191, bcel:BcellWH2_05485, bcel:BcellWH2_00675, hty:BN2458_PEG0800, bcel:BcellWH2_00974, bcel:BcellWH2_02587, bcel:BcellWH2_01335, bme:BMEI1779, bcel:BcellWH2_02479, bcel:BcellWH2_01002, pbs:Plabr_2347, bcel:BcellWH2_01693, bun:Bun01g_02970, bcel:BcellWH2_05280, bcel:BcellWH2_00916, chrz:CO230_09580, bcel:BcellWH2_02084